AGORA 1.03 Erysipelotrichaceae bacterium 5_2_54FAA: Pentose phosphate pathway
Organism: Erysipelotrichaceae bacterium 5_2_54FAA
16 reactions and 30 genes.

1. Deoxyribokinase, EC 2.7.1.15
   ATP + 2-deoxy-D-ribose -> 2-deoxy-D-ribose 5-phosphate(2-) + ADP + H+  (cytosol)
   Genes: 552396.3.peg.1259

2. 2-Deoxy-D-ribose-5-phosphate acetaldehyde-lyase
   2-deoxy-D-ribose 5-phosphate(2-) <-> acetaldehyde + Glyceraldehyde 3-phosphate  (cytosol)
   Genes: 552396.3.peg.1329 or 552396.3.peg.1726 or 552396.3.peg.2158 or (552396.3.peg.2338 and 552396.3.peg.2641)

3. Transaldolase, EC 2.2.1.2
   Glyceraldehyde 3-phosphate + Sedoheptulose 7-phosphate <-> D-Erythrose 4-phosphate + D-Fructose 6-phosphate  (cytosol)
   Genes: 552396.3.peg.1479

4. Sedoheptulose 1,7-bisphosphate D-glyceraldehyde-3-phosphate-lyase, EC 4.1.2, 4.1.2.13
   Sedoheptulose 1,7-bisphosphate <-> Dihydroxyacetone phosphate + D-Erythrose 4-phosphate  (cytosol)
   Genes: 552396.3.peg.1389 or (552396.3.peg.1500 and 552396.3.peg.1501 and 552396.3.peg.1749) or 552396.3.peg.1933 or 552396.3.peg.50

5. Transketolase, EC 2.2.1.1
   D-Erythrose 4-phosphate + D-xylulose 5-phosphate(2-) <-> D-Fructose 6-phosphate + Glyceraldehyde 3-phosphate  (cytosol)
   Genes: (552396.3.peg.1923 and 552396.3.peg.1924) or (552396.3.peg.2221 and 552396.3.peg.2222) or (552396.3.peg.524 and 552396.3.peg.543)

6. Transketolase, EC 2.2.1.1
   alpha-D-Ribose 5-phosphate + D-xylulose 5-phosphate(2-) <-> Glyceraldehyde 3-phosphate + Sedoheptulose 7-phosphate  (cytosol)
   Genes: (552396.3.peg.1923 and 552396.3.peg.1924) or (552396.3.peg.2221 and 552396.3.peg.2222) or (552396.3.peg.524 and 552396.3.peg.543)

7. ATPSedoheptulose 7-phosphate 1-phosphotransferase, EC 2.7.1, 2.7.1.11
   ATP + Sedoheptulose 7-phosphate -> ADP + H+ + Sedoheptulose 1,7-bisphosphate  (cytosol)
   Genes: 552396.3.peg.1163

8. 2-Deoxy-D-Ribose 1-Phosphate 1, 5-Phosphomutase Ec:5.4.2.7
   2-Deoxy-D-ribose 1-phosphate <-> 2-deoxy-D-ribose 5-phosphate(2-)  (cytosol)
   Genes: 552396.3.peg.911

9. beta-D-Glucose-6-phosphateNADP+ 1-oxoreductase, EC 1.1.1.363, 1.1.1.49
   beta-D-glucose 6-phosphate + NADP+ <-> 6-phospho-D-glucono-1,5-lactone + H+ + NADPH  (cytosol)
   Genes: 552396.3.peg.825

10. Glucose 6-Phosphate Dehydrogenase, EC 1.1.1.363, 1.1.1.49
   D-Glucose 6-phosphate + NADP+ <-> 6-phospho-D-glucono-1,5-lactone + H+ + NADPH  (cytosol)
   Genes: 552396.3.peg.825

11. Phosphogluconate Dehydrogenase, EC 1.1.1.351, 1.1.1.44
   6-Phospho-D-gluconate + NADP+ -> CO2 + NADPH + D-ribulose 5-phosphate(2-)  (cytosol)
   Genes: 552396.3.peg.110 or 552396.3.peg.824

12. Ribulose 5-Phosphate 3-Epimerase, EC 5.1.3.1
   D-ribulose 5-phosphate(2-) <-> D-xylulose 5-phosphate(2-)  (cytosol)
   Genes: 552396.3.peg.2547

13. Ribose-5-Phosphate Isomerase, EC 5.3.1.6
   alpha-D-Ribose 5-phosphate <-> D-ribulose 5-phosphate(2-)  (cytosol)
   Genes: 552396.3.peg.1928 or 552396.3.peg.2133 or 552396.3.peg.229 or 552396.3.peg.826

14. Phosphopentomutase, EC 5.4.2, 5.4.2.2, 5.4.2.7
   alpha-D-Ribose 1-phosphate <-> alpha-D-Ribose 5-phosphate  (cytosol)
   Genes: 552396.3.peg.911

15. Phosphoribosylpyrophosphate Synthetase, EC 2.7.6.1
   ATP + alpha-D-Ribose 5-phosphate <-> AMP + H+ + 5-Phospho-alpha-D-ribose 1-diphosphate  (cytosol)
   Genes: 552396.3.peg.365

16. Ribokinase, EC 2.7.1.15
   ATP + D-ribose -> ADP + H+ + alpha-D-Ribose 5-phosphate  (cytosol)
   Genes: 552396.3.peg.1259